Cardiolipin Biosynthesis CL(18:0/18:0/18:2(9Z,12Z)/18:1(11Z)) (SMP0093522, PW094543)

Organism: Rattus norvegicus
Category: Metabolic

Summary:
Cardiolipin (CL) is an important component of the inner mitochondrial membrane where it constitutes about 20% of the total lipid composition. It is essential for the optimal function of numerous enzymes that are involved in mitochondrial energy metabolism (Wikipedia). Cardiolipin biosynthesis occurs mainly in the mitochondria, but there also exists an alternative synthesis route for CDP-diacylglycerol that takes place in the endoplasmic reticulum. This second route may supplement this pathway. All membrane-localized enzymes are coloured dark green in the image. First, dihydroxyacetone phosphate (or glycerone phosphate) from glycolysis is used by the cytosolic enzyme glycerol-3-phosphate dehydrogenase [NAD(+)] to synthesize sn-glycerol 3-phosphate. Second, the mitochondrial outer membrane enzyme glycerol-3-phosphate acyltransferase esterifies an acyl-group to the sn-1 position of sn-glycerol 3-phosphate to form 1-acyl-sn-glycerol 3-phosphate (lysophosphatidic acid or LPA). Third, the enzyme 1-acyl-sn-glycerol-3-phosphate acyltransferase converts LPA into phosphatidic acid (PA or 1,2-diacyl-sn-glycerol 3-phosphate) by esterifying an acyl-group to the sn-2 position of the glycerol backbone. PA is then transferred to the inner mitochondrial membrane to continue cardiolipin synthesis. Fourth, magnesium-dependent phosphatidate cytidylyltransferase catalyzes the conversion of PA into CDP-diacylglycerol. Fifth, CDP-diacylglycerol--glycerol-3-phosphate 3-phosphatidyltransferase synthesizes phosphatidylglycerophosphate (PGP). Sixth, phosphatidylglycerophosphatase and protein-tyrosine phosphatase dephosphorylates PGP to form phosphatidylglycerol (PG). Last, cardiolipin synthase catalyzes the synthesis of cardiolipin by transferring a phosphatidyl group from a second CDP-diacylglycerol to PG. It requires a divalent metal cation cofactor.

Proteins:
Phosphatidate cytidylyltransferase (Cds2, G3V8W2); Phosphatidylglycerophosphatase and protein-tyrosine phosphatase 1 (Ptpmt1, G3V7B6); CDP-diacylglycerol--glycerol-3-phosphate 3-phosphatidyltransferase (Pgs1, D4A5W8); Cardiolipin synthase (CMP-forming) (Crls1, Q5U2V5); Glycerol-3-phosphate dehydrogenase [NAD(+)] (Gpd1l, D3ZAP9); Glycerol-3-phosphate acyltransferase 2, mitochondrial (Gpat2, D3ZI76); 1-acylglycerol-3-phosphate O-acyltransferase 1

Metabolites:
CDP-DG(18:0/18:0); CDP-DG(18:2(9Z,12Z)/18:1(11Z)); CL(18:0/18:0/18:2(9Z,12Z)/18:1(11Z)); Coenzyme A; Cytidine monophosphate; Cytidine triphosphate; Dihydroxyacetone phosphate; Glycerol 3-phosphate; Hydrogen Ion; LPA(18:0/0:0); NAD; NADH; PA(18:0/18:0); PG(18:0/18:0); PGP(18:0/18:0); Phosphate; Pyrophosphate; Stearoyl-CoA; Water

Steps:
1. NADH + Dihydroxyacetone phosphate + Hydrogen Ion => NAD + Glycerol 3-phosphate; catalysed by Glycerol-3-phosphate dehydrogenase [NAD(+)], cytoplasmic (Gpd1l)
2. Stearoyl-CoA + Glycerol 3-phosphate => Coenzyme A + LPA(18:0/0:0); catalysed by Glycerol-3-phosphate acyltransferase 2, mitochondrial (Gpat2)
3. Stearoyl-CoA + LPA(18:0/0:0) => Coenzyme A + PA(18:0/18:0); catalysed by 1-acylglycerol-3-phosphate O-acyltransferase 1
4. Transport: PA(18:0/18:0) [Mitochondrial Outer Membrane] => PA(18:0/18:0) [Mitochondrial Inner Membrane]
5. Cytidine triphosphate + PA(18:0/18:0) => Pyrophosphate + CDP-DG(18:0/18:0); catalysed by Phosphatidate cytidylyltransferase (Cds2); EC 2.7.7.41
6. CDP-DG(18:0/18:0) + Glycerol 3-phosphate => Cytidine monophosphate + PGP(18:0/18:0); catalysed by CDP-diacylglycerol--glycerol-3-phosphate 3-phosphatidyltransferase (Pgs1); EC 2.7.8.5
7. Water + PGP(18:0/18:0) => PG(18:0/18:0) + Phosphate; catalysed by Phosphatidylglycerophosphatase and protein-tyrosine phosphatase 1 (Ptpmt1)
8. CDP-DG(18:2(9Z,12Z)/18:1(11Z)) + PG(18:0/18:0) => Cytidine monophosphate + CL(18:0/18:0/18:2(9Z,12Z)/18:1(11Z)); catalysed by Cardiolipin synthase (CMP-forming) (Crls1)

Linked pathways:
Glycolysis via Dihydroxyacetone phosphate